Arachidonic acid metabolism in Saccharomyces cerevisiae S288C
Subsystem of The Consensus Genome-Scale Metabolic Model of Yeast (hongzhonglu/digital_cell_course), a genome-scale metabolic model of Saccharomyces cerevisiae S288C. It holds 6 reactions and 1 gene.

1. leukotriene A4 hydrolase (r_0703), EC 3.3.2.6
   H2O + leukotriene A4 <=> (5S,6S)-di-HETE  (cytoplasm)
   Genes: LAP2
   Evidence: PMID 11601994

2. leukotriene A4 hydrolase (r_0704), EC 3.3.2.6
   H2O + leukotriene A4 <=> (5S,6S)-di-HETE  (nucleus)
   Genes: LAP2
   Evidence: PMID 11601994

3. leukotriene A4 hydrolase (r_0705), EC 3.3.2.6
   H2O + leukotriene A4 <=> Delta(6)-trans,Delta(8)-cis-leukotriene B4  (cytoplasm)
   Genes: LAP2
   Evidence: PMID 11601994

4. leukotriene A4 hydrolase (r_0706), EC 3.3.2.6
   H2O + leukotriene A4 <=> Delta(6)-trans,Delta(8)-cis-leukotriene B4  (nucleus)
   Genes: LAP2
   Evidence: PMID 11601994

5. leukotriene A4 hydrolase (r_0707), EC 3.3.2.6
   H2O + leukotriene A4 <=> leukotriene B4  (cytoplasm)
   Genes: LAP2
   Evidence: PMID 11601994

6. leukotriene A4 hydrolase (r_0708), EC 3.3.2.6
   H2O + leukotriene A4 <=> leukotriene B4  (nucleus)
   Genes: LAP2
   Evidence: PMID 11601994